Pathway: Mycolic acid biosynthesis - Wolbachia endosymbiont of Drosophila yakuba
KEGG pathway wey00074
Organism: Wolbachia endosymbiont of Drosophila yakuba (Prokaryotes > Bacteria > Alphaproteobacteria > Wolbachia)
Derived from the reference map by orthology, which does not show that the pathway is active here.
Class: Metabolism > Lipid metabolism

## Reactions
* Malonyl-CoA + Acyl-carrier protein => Malonyl-[acyl-carrier protein]. Malonyl-CoA + Acyl-carrier protein <=> CoA + Malonyl-[acyl-carrier protein] (R01626, EC 2.3.1.39). Catalysed by [acyl-carrier-protein] S-malonyltransferase: fabD (wYak_05930).
* Apo-[acyl-carrier protein] => Acyl-carrier protein. CoA + Apo-[acyl-carrier protein] <=> Adenosine 3',5'-bisphosphate + Acyl-carrier protein (R01625, EC 2.7.8.7). Catalysed by holo-[acyl-carrier protein] synthase: acpS (wYak_05450).

## Other genes on the map
* acpP (wYak_08600): Acyl carrier protein [K02078]
